One subsystem of KBase model GCF_000092125.1, a genome-scale metabolic model of Allomeiothermus silvanus DSM 9946: 15 reactions and 12 genes.
The model file names no subsystems; reactions are grouped by the subsystem or pathway that their identifiers have in BiGG, VMH, KEGG or MetaCyc, so a group may be only a fragment of its pathway.

reaction | equation | compartment | EC | gene rule | PMID
chorismate:L-glutamine aminotransferase | L-Glutamine + Chorismate <-> L-Glutamate + ADC | cytosol | 2.6.1.85 | MESIL_RS17710 or MESIL_RS01735 or MESIL_RS17710 | -
7,8-dihydropteroate:L-glutamate ligase (ADP-forming) | ATP + L-Glutamate + Dihydropteroate -> ADP + Phosphate + H+ + Dihydrofolate | cytosol | 6.3.2.12, 6.3.2.17 | MESIL_RS01785 and MESIL_RS12555 | -
Tetrahydrofolate:L-glutamate gamma-ligase (ADP-forming) | ATP + L-Glutamate + Tetrahydrofolate -> ADP + Phosphate + H+ + THF-L-glutamate | cytosol | 6.3.2.17 | MESIL_RS01785 and MESIL_RS12555 | -
4-amino-4-deoxychorismate pyruvate-lyase | ADC -> Pyruvate + H+ + ABEE | cytosol | 4.1.3.38 | MESIL_RS17705 | -
2-amino-4-hydroxy-6-hydroxymethyl-7,8-dihydropteridine-diphosphate:4-aminobenzoate 2-amino-4-hydroxydihydropteridine-6-methenyltransferase | ABEE + 2-Amino-4-hydroxy-6-hydroxymethyl-7-8-dihydropteridinediphosphate -> PPi + H+ + Dihydropteroate | cytosol | 2.5.1.15 | MESIL_RS01565 | -
2-amino-4-hydroxy-6-hydroxymethyl-7,8-dihydropteridine:4-aminobenzoate 2-amino-4-hydroxydihydropteridine-6-methenyltransferase | ABEE + 6-hydroxymethyl dihydropterin <-> H2O + Dihydropteroate | cytosol | 2.5.1.15 | MESIL_RS01565 | -
GTP 8,9-hydrolase | H2O + GTP -> Formamidopyrimidine nucleoside triphosphate | cytosol | 3.5.4.16 | MESIL_RS14750 | -
formamidopyrimidine nucleoside triphosphate amidohydrolase | H2O + Formamidopyrimidine nucleoside triphosphate <-> Formate + H+ + 2,5-Diaminopyrimidine nucleoside triphosphate | cytosol | 3.5.4.16 | MESIL_RS14750 | -
2,5-Diaminopyrimidine nucleoside triphosphate mutase | 2,5-Diaminopyrimidine nucleoside triphosphate <-> 2,5-Diamino-6-(5'-triphosphoryl-3',4'-trihydroxy-2'-oxopentyl)- amino-4-oxopyrimidine | cytosol | 3.5.4.16 | MESIL_RS14750 | -
2-Amino-4-hydroxy-6-(erythro-1,2,3-trihydroxypropyl) dihydropteridine triphosphate hydrolase | 2,5-Diamino-6-(5'-triphosphoryl-3',4'-trihydroxy-2'-oxopentyl)- amino-4-oxopyrimidine -> H2O + 7,8-Dihydroneopterin 3'-triphosphate | cytosol | 3.5.4.16 | MESIL_RS14750 | -
Dihydroneopterin triphosphate pyrophosphatase | H2O + 7,8-Dihydroneopterin 3'-triphosphate -> PPi + 2 H+ + Dihydroneopterin phosphate | cytosol | 3.6.1.-, 3.6.1.67 | MESIL_RS14740 | -
Dihydroneopterin monophosphate dephosphorylase | H2O + Dihydroneopterin phosphate -> Phosphate + Dihydroneopterin | cytosol | 3.6.1.- | MESIL_RS14740 | -
2-amino-4-hydroxy-6-(D-erythro-1,2,3-trihydroxypropyl)-7,8-dihydropteridine glycolaldehyde-lyase | Dihydroneopterin <-> Glycolaldehyde + 6-hydroxymethyl dihydropterin | cytosol | 4.1.2.25 | MESIL_RS01570 | -
ATP:2-amino-4-hydroxy-6-hydroxymethyl-7,8-dihydropteridine 6'-pyrophosphotransferase | ATP + 6-hydroxymethyl dihydropterin <-> AMP + H+ + 2-Amino-4-hydroxy-6-hydroxymethyl-7-8-dihydropteridinediphosphate | cytosol | 2.7.6.3 | MESIL_RS01775 | -
2-Amino-4-hydroxy-6-(erythro-1,2,3-trihydroxypropyl) dihydropteridine triphosphate phosphohydrolase (alkaline optimum) | 3 H2O + 7,8-Dihydroneopterin 3'-triphosphate -> 3 Phosphate + 3 H+ + Dihydroneopterin | cytosol | 3.1.3.1 | MESIL_RS15880 and MESIL_RS16635 | -

Subsystem: Folate biosynthesis